Nitrogen metabolism in Lachnospira eligens ATCC 27750
Subsystem of . (ModelSEED/MicrobiomeNotebooks), a genome-scale metabolic model of Lachnospira eligens ATCC 27750. It holds 3 reactions and 2 genes.
The model file names no subsystems; reactions are grouped by the subsystem or pathway that their identifiers have in BiGG, VMH, KEGG or MetaCyc, so a group may be only a fragment of its pathway.

1. carbonate hydro-lyase (carbon-dioxide-forming), EC 4.2.1.1
   H+ + H2CO3 <=> H2O + CO2  (cytosol)
   Genes: OIBLLI_10440 or OIBLLI_10440

2. ammonia:NAD+ oxidoreductase, EC 1.7.1.10, 1.7.99.1
   H2O + NAD + NH3 <=> NADH + 2 H+ + Hydroxylamine  (cytosol)
   Genes: OIBLLI_01100

3. carbamate hydro-lyase, EC 3.5.1.110, 4.2.1.104
   2 H+ + Carbamate => CO2 + NH3  (cytosol)

Genes: OIBLLI_10440, OIBLLI_01100